Pseudomonas_fluorescens_Pf-5_SEED_model (yw595/SEED): Fatty Acid Degradation
Organism: Pseudomonas fluorescens
5 reactions and 20 genes.
The model file names no subsystems; reactions are grouped by the subsystem or pathway that their identifiers have in BiGG, VMH, KEGG or MetaCyc, so a group may be only a fragment of its pathway.

1. (S)-3-Hydroxybutanoyl-CoA:NAD+ oxidoreductase, EC 1.1.1.35
   NAD + (S)-3-Hydroxybutyryl-CoA ⇌ NADH + H+ + Acetoacetyl-CoA  (cytosol)
   Genes: (peg.1871 and peg.1979) or (peg.1871 and peg.298) or (peg.1512 and peg.1871) or (peg.1871)

2. Acetyl-CoA:acetyl-CoA C-acetyltransferase, EC 2.3.1.9
   2 Acetyl-CoA ⇌ CoA + Acetoacetyl-CoA  (cytosol)
   Genes: (peg.2999) or (peg.3126) or (peg.1980) or (peg.5395) or (peg.2361) or (peg.727) or (peg.1870) or (peg.2999) or (peg.1980) or (peg.4435) or (peg.727) or (peg.1870) or (peg.3728) or (peg.1511)

3. (S)-3-Hydroxybutanoyl-CoA 3-epimerase, EC 5.1.2.3
   (S)-3-Hydroxybutyryl-CoA ⇌ (R)-3-Hydroxybutanoyl-CoA  (cytosol)
   Genes: (peg.1979) or (peg.298) or (peg.1512) or (peg.1871)

4. (S)-3-Hydroxybutanoyl-CoA hydro-lyase, EC 4.2.1.17
   (S)-3-Hydroxybutyryl-CoA ⇌ H2O + Crotonyl-CoA  (cytosol)
   Genes: (peg.3077) or (peg.1979) or (peg.298) or (peg.1512) or (peg.4909) or (peg.2765) or (peg.1466) or (peg.4351)

5. Butanoyl-CoA:oxygen 2-oxidoreductase, EC 1.3.3.6
   FAD + Butyryl-CoA ⇌ Crotonyl-CoA + FADH2  (cytosol)
   Genes: peg.4032

Genes: peg.1871, peg.1979, peg.298, peg.1512, peg.3077, peg.4909, peg.2765, peg.1466, peg.4351, peg.4032, peg.2999, peg.3126, peg.1980, peg.5395, peg.2361, peg.727, peg.1870, peg.4435, peg.3728, peg.1511